trehalose biosynthesis II in an organism or community that the file does not name
Subsystem of ecoli_k12-draft (kshitijtandon/fisabio-gapseq-workshop), a genome-scale metabolic model of an organism or community that the file does not name. It holds 6 reactions and 1 gene.

1. Trehalose-6-phosphate phosphohydrolase (rxn02004_c0), EC 3.1.3.12
   H2O + Trehalose 6-phosphate → Phosphate + TRHL  (cytosol)
   Genes: NP_416411.1

2. 6-O-mycolyl-trehalose-6-phosphatase (rxn26560_c0), EC 3.1.3.12
   H2O + 6-O-mycolyl-trehalose-6-phosphate-c0 → Phosphate + alpha,alpha'-Trehalose 6-mycolate  (cytosol)
   Genes: NP_416411.1

3. 6-O-cis-methoxy-mycolyl-trehalose-6-phosphatase (rxn26561_c0), EC 3.1.3.12
   H2O + 6-O-cis-methoxy-mycolyl-trehalose 6-phosphate → Phosphate + trehalose-cis-methoxy-mono-mycolate  (cytosol)
   Genes: NP_416411.1

4. 6-O-trans-methoxy-mycolyl-trehalose-6-phosphatase (rxn26562_c0), EC 3.1.3.12
   H2O + 6-O-trans-methoxy-mycolyl-trehalose 6-phosphate → Phosphate + trehalose-trans-methoxy-mono-mycolate  (cytosol)
   Genes: NP_416411.1

5. 6-O-cis-keto-mycolyl-trehalose-6-phosphatase (rxn26563_c0), EC 3.1.3.12
   H2O + 6-O-cis-keto-mycolyl-trehalose 6-phosphate → Phosphate + trehalose-cis-keto-mono-mycolate  (cytosol)
   Genes: NP_416411.1

6. 6-O-trans-keto-mycolyl-trehalose-6-phosphatase (rxn26564_c0), EC 3.1.3.12
   H2O + 6-O-trans-keto-mycolyl-trehalose 6-phosphate → Phosphate + trehalose-trans-keto-mono-mycolate  (cytosol)
   Genes: NP_416411.1